One subsystem of C_symbiosum (DriesClose/Validation-PaRMMoSaHN), a genome-scale metabolic model of an organism or community that the file does not name: 16 reactions and 5 genes.

- H2O + H+ + Adenosine → NH3 + Inosine in the cytosol. Adenosine aminohydrolase (EC 3.5.4.4), encoded by NOEMGP_02775. KEGG R01560; MetaNetX MNXR95432.
- Phosphate + Inosine ⇌ Ribose 1-phosphate + HYXN in the cytosol. inosine:phosphate alpha-D-ribosyltransferase (EC 2.4.2.1), encoded by NOEMGP_01400 or NOEMGP_02775. KEGG R01863; MetaNetX MNXR103347.
- Phosphate + Deoxyinosine ⇌ HYXN + deoxyribose-1-phosphate in the cytosol. Deoxyinosine:orthophosphate ribosyltransferase (EC 2.4.2.2, 2.4.2.4), encoded by NOEMGP_01400 or NOEMGP_02775 or NOEMGP_05580. KEGG R02748; MetaNetX MNXR103348.
- Phosphate + Deoxyguanosine ⇌ Guanine + deoxyribose-1-phosphate in the cytosol. Deoxyguanosine:orthophosphate ribosyltransferase (EC 2.4.2.2, 2.4.2.4), encoded by NOEMGP_01400 or NOEMGP_02775 or NOEMGP_05580. KEGG R01969; MetaNetX MNXR103346.
- Phosphate + Guanosine ⇌ Ribose 1-phosphate + Guanine in the cytosol. guanosine:phosphate alpha-D-ribosyltransferase (EC 2.4.2.1), encoded by NOEMGP_01400 or NOEMGP_02775. KEGG R02147; MetaNetX MNXR103345.
- Ribose 1-phosphate ⇌ ribose-5-phosphate in the cytosol. D-Ribose 1,5-phosphomutase (EC 5.4.2.7, 2.7.5.6), encoded by NOEMGP_05600 or NOEMGP_11010. MetaNetX MNXR106810.
- Phosphate + Adenosine ⇌ Adenine + Ribose 1-phosphate in the cytosol. Adenosine:phosphate alpha-D-ribosyltransferase (EC 2.4.2.1), encoded by NOEMGP_01400 or NOEMGP_02775. KEGG R01561; MetaNetX MNXR103343.
- Phosphate + Deoxyadenosine ⇌ Adenine + deoxyribose-1-phosphate in the cytosol. Deoxyadenosine:orthophosphate ribosyltransferase (EC 2.4.2.1), encoded by NOEMGP_01400 or NOEMGP_02775. KEGG R02557; MetaNetX MNXR103344.
- Phosphate + Deoxyuridine ⇌ Uracil + deoxyribose-1-phosphate in the cytosol. deoxyuridine:orthophosphate 2-deoxy-D-ribosyltransferase (EC 2.4.2.2, 2.4.2.4), encoded by NOEMGP_01400 or NOEMGP_02775 or NOEMGP_05580. KEGG R02484; MetaNetX MNXR97818.
- deoxyribose-1-phosphate ⇌ deoxyribose-5-phosphate in the cytosol. 2-Deoxy-D-ribose 1-phosphate 1,5-phosphomutase (EC 5.4.2.7, 2.7.5.6), encoded by NOEMGP_05600. KEGG R02749; MetaNetX MNXR103116.
- Phosphate + Nebularine ⇌ Ribose 1-phosphate + Purine in the cytosol. purine-nucleoside:phosphate ribosyltransferase (EC 2.4.2.1), encoded by NOEMGP_01400 or NOEMGP_02775. KEGG R08368; MetaNetX MNXR103350.
- Ribose 1-phosphate ⇌ alpha-D-Ribose 5-phosphate in the cytosol. D-Ribose 1,5-phosphomutase (EC 5.4.2.7, 2.7.5.6), encoded by NOEMGP_05600 or NOEMGP_11010.
- Phosphate + N-Ribosylnicotinamide → H+ + Ribose 1-phosphate + Nicotinamide in the cytosol. N-Ribosylnicotinamide:orthophosphate ribosyltransferase (EC 2.4.2.1), encoded by NOEMGP_01400 or NOEMGP_02775. KEGG R02294; MetaNetX MNXR103048.
- Phosphate + Nicotinate D-ribonucleoside → H+ + Ribose 1-phosphate + Niacin in the cytosol. Nicotinate D-ribonucleoside:orthophosphate ribosyltransferase (EC 2.4.2.1), encoded by NOEMGP_01400 or NOEMGP_02775. KEGG R02295; MetaNetX MNXR102011.
- Phosphate + Xanthosine → Ribose 1-phosphate + XAN in the cytosol. Xanthosine:orthophosphate ribosyltransferase (EC 2.4.2.1), encoded by NOEMGP_01400 or NOEMGP_02775. KEGG R02297; MetaNetX MNXR103349.
- H2O + H+ + Deoxyadenosine → NH3 + Deoxyinosine in the cytosol. Deoxyadenosine aminohydrolase (EC 3.5.4.4), encoded by NOEMGP_02775. KEGG R02556; MetaNetX MNXR97076.

Genes: NOEMGP_05600, NOEMGP_11010, NOEMGP_02775, NOEMGP_01400, NOEMGP_05580

Subsystem: purine ribonucleosides degradation